Glycosphingolipid biosynthesis-globo series in Homo sapiens
Subsystem of HOP62 (SysBioChalmers/EnzymeConstrained_humanModels), a genome-scale metabolic model of Homo sapiens. It holds 9 reactions and 12 genes.

reaction | equation | compartment | EC | gene rule | PMID
Globotriaosylceramide 3-Beta-N-Acetylgalactosaminyltransferase | globotriaosylceramide + UDP-N-acetyl-D-galactosamine => globoside + H+ + UDP | lysosome | 2.4.1.79 | B3GALNT1 | -
HMR_0801 | LacCer pool + UDP-galactose => globotriaosylceramide + H+ + UDP | cytosol | 2.4.1.228 | A4GALT | -
Alpha-Galactosidase | globotriaosylceramide + H2O => galactose + LacCer pool | cytosol | 3.2.1.22 | GLA | -
Globotriaosylceramide 3-Beta-N-Acetylgalactosaminyltransferase | globotriaosylceramide + UDP-N-acetyl-D-galactosamine => globoside + H+ + UDP | cytosol | 2.4.1.79 | B3GALNT1 | -
Beta-N-Acetylhexosaminidase | globoside + H2O => globotriaosylceramide + N-acetylgalactosamine | cytosol | 3.2.1.52 | HEXB or HEXD or HEXA | -
HMR 0809 | globoside + UDP-galactose => galactosylgloboside + H+ + UDP | cytosol | 2.4.1.- | B3GALT5 | -
Beta-Galactoside Alpha-2, 3-Sialyltransferase | CMP-N-acetylneuraminate + galactosylgloboside => CMP + monosialylgalactosylgloboside | cytosol | 2.4.99.4 | ST3GAL1 or ST3GAL4 or ST3GAL2 | -
Globoside Alpha-N-Acetylgalactosaminyltransferase | globoside + UDP-N-acetyl-D-galactosamine => H+ + IV3GalNAca-Gb4Cer + UDP | cytosol | 2.4.1.88 | GBGT1 | -
Alpha-N-Acetylgalactosaminidase | H2O + IV3GalNAca-Gb4Cer => globoside + N-acetylgalactosamine | cytosol | 3.2.1.49 | NAGA | -